One subsystem of Gut microbiome atlas model msp_0129, a genome-scale metabolic model of [Clostridium] sp. CAG:58 (metagenomic species pangenome msp_0129): 16 reactions.
The model file names no subsystems; reactions are grouped by the subsystem or pathway that their identifiers have in BiGG, VMH, KEGG or MetaCyc, so a group may be only a fragment of its pathway.

1. NAD+ phosphohydrolase, EC 3.6.1.22, 3.6.1.9
   H2O + NAD → AMP + Nicotinamide ribonucleotide  (cytosol)

2. ATP:nicotinamide-nucleotide adenylyltransferase, EC 2.7.7.1, 2.7.7.18
   ATP + Nicotinamide ribonucleotide ⇌ NAD + PPi  (cytosol)

3. Nicotinamide-D-ribonucleotide amidohydrolase, EC 3.5.1.42
   H2O + Nicotinamide ribonucleotide → NH3 + Nicotinate ribonucleotide  (cytosol)

4. Nicotinate D-ribonucleotide:pyrophosphate phosphoribosyltransferase, EC 2.4.2.11
   PPi + Nicotinate ribonucleotide ⇌ H+ + PRPP + Niacin  (cytosol)

5. Nicotinate D-ribonucleoside:orthophosphate ribosyltransferase, EC 2.4.2.1
   Phosphate + Nicotinate D-ribonucleoside ⇌ Niacin + Ribose 1-phosphate  (cytosol)

6. N-Ribosylnicotinamide:orthophosphate ribosyltransferase, EC 2.4.2.1
   Phosphate + N-Ribosylnicotinamide ⇌ Nicotinamide + Ribose 1-phosphate  (cytosol)

7. Nicotinamide amidohydrolase, EC 3.5.1.19
   H2O + Nicotinamide → NH3 + Niacin  (cytosol)

8. ATP:nicotinamide-nucleotide adenylyltransferase, EC 2.7.7.1, 2.7.7.18
   ATP + Nicotinate ribonucleotide ⇌ PPi + Deamido-NAD  (cytosol)

9. Deamido-NAD+:L-glutamine amido-ligase (AMP-forming), EC 6.3.5.1
   H2O + ATP + L-Glutamine + Deamido-NAD → NAD + PPi + AMP + L-Glutamate  (cytosol)

10. Deamino-NAD+ nucleotidohydrolase, EC 3.6.1.9, 3.6.1.22
   H2O + Deamido-NAD → AMP + Nicotinate ribonucleotide  (cytosol)

11. Nicotinate D-ribonucleotide phosphohydrolase, EC 3.1.3.5
   H2O + Nicotinate ribonucleotide → Phosphate + H+ + Nicotinate D-ribonucleoside  (cytosol)

12. Nicotinamide ribonucleotide phosphohydrolase, EC 3.1.3.5
   H2O + Nicotinamide ribonucleotide → Phosphate + H+ + N-Ribosylnicotinamide  (cytosol)

13. N-Ribosylnicotinamide ribohydrolase, EC 3.2.2.1
   H2O + N-Ribosylnicotinamide → H+ + D-Ribose + Nicotinamide  (cytosol)

14. ATP:NAD+ 2'-phosphotransferase, EC 2.7.1.23
   ATP + NAD → NADP + ADP  (cytosol)

15. L-aspartate oxidase, EC 1.4.3.16
   O2 + L-Aspartate → H2O2 + H+ + Iminoaspartate  (cytosol)

16. 2,3-Dimethylmalate hydro-lyase, EC 4.2.1.85
   2,3-Dimethylmalate ⇌ H2O + Dimethylmaleic acid  (cytosol)

Subsystem: Nicotinate and nicotinamide metabolism